Pentose phosphate pathway in an organism or community that the file does not name
Subsystem of SRR9220803.asm1 (Gibbons-Lab/2021_microbiome_course_data), a genome-scale metabolic model of an organism or community that the file does not name. It holds 14 reactions and 14 genes.
The model file names no subsystems; reactions are grouped by the subsystem or pathway that their identifiers have in BiGG, VMH, KEGG or MetaCyc, so a group may be only a fragment of its pathway.

1. Sedoheptulose 1,7-bisphosphate D-glyceraldehyde-3-phosphate-lyase, EC 4.1.2.13
   Sedoheptulose 1,7-bisphosphate <-> Dihydroxyacetone phosphate + D-Erythrose 4-phosphate  (cytosol)
   Genes: k141_0_20

2. Transaldolase, EC 2.2.1.2
   Glyceraldehyde 3-phosphate + Sedoheptulose 7-phosphate <-> D-Erythrose 4-phosphate + D-Fructose 6-phosphate  (cytosol)
   Genes: k141_15_124

3. Transketolase, EC 2.2.1.1
   D-Erythrose 4-phosphate + D-Xylulose 5-phosphate <-> D-Fructose 6-phosphate + Glyceraldehyde 3-phosphate  (cytosol)
   Genes: k141_15_123

4. Transketolase, EC 2.2.1.1
   Alpha-D-Ribose 5-phosphate + D-Xylulose 5-phosphate <-> Glyceraldehyde 3-phosphate + Sedoheptulose 7-phosphate  (cytosol)
   Genes: k141_15_123

5. Glucose 6-phosphate dehydrogenase, EC 1.1.1.363, 1.1.1.49
   D-Glucose 6-phosphate + NADP+ <-> 6-phospho-D-glucono-1,5-lactone + H+ + NADPH  (cytosol)
   Genes: k141_15_354

6. 6-phosphogluconolactonase, EC 3.1.1.31
   6-phospho-D-glucono-1,5-lactone + H2O -> 6-Phospho-D-gluconate + H+  (cytosol)
   Genes: k141_15_352 or k141_23_34

7. 6-phosphogluconate dehydratase, EC 4.2.1.12
   6-Phospho-D-gluconate -> 2-Dehydro-3-deoxy-D-gluconate 6-phosphate + H2O  (cytosol)
   Genes: k141_15_461 or k141_5_38

8. 2-dehydro-3-deoxy-phosphogluconate aldolase, EC 4.1.2.14, 4.1.2.55
   2-Dehydro-3-deoxy-D-gluconate 6-phosphate -> Glyceraldehyde 3-phosphate + Pyruvate  (cytosol)

9. Phosphogluconate dehydrogenase, EC 1.1.1.351, 1.1.1.44
   6-Phospho-D-gluconate + NADP+ -> CO2 + NADPH + D-Ribulose 5-phosphate  (cytosol)
   Genes: k141_15_357 or k141_27_34

10. Ribulose 5-phosphate 3-epimerase, EC 5.1.3.1
   D-Ribulose 5-phosphate <-> D-Xylulose 5-phosphate  (cytosol)
   Genes: k141_15_84

11. Phosphoketolase (xylulose-5-phosphate utilizing)
   Phosphate + D-Xylulose 5-phosphate -> Acetyl phosphate + Glyceraldehyde 3-phosphate + H2O  (cytosol)
   Genes: k141_15_283

12. Ribose-5-phosphate isomerase, EC 5.3.1.6
   Alpha-D-Ribose 5-phosphate <-> D-Ribulose 5-phosphate  (cytosol)
   Genes: k141_27_197

13. Glucose 6 phosphate isomerase, EC 5.1.3.15, 5.3.1.9
   D-Glucose 6-phosphate <-> Beta D glucose 6 phosphate  (cytosol)
   Genes: k141_27_71

14. Beta-D-Glucose-6-phosphate NADP+ 1-oxoreductase, EC 1.1.1.363, 1.1.1.49
   Beta D glucose 6 phosphate + NADP+ -> 6-phospho-D-glucono-1,5-lactone + H+ + NADPH  (cytosol)
   Genes: k141_15_354

Genes: k141_15_461, k141_5_38, k141_0_20, k141_15_354, k141_27_71, k141_15_357, k141_27_34, k141_15_352, k141_23_34, k141_15_283, k141_15_84, k141_27_197, k141_15_124, k141_15_123